Cardiolipin Biosynthesis CL(i-13:0/i-14:0/i-21:0/18:2(9Z,11Z)) (SMP0057808, PW058733)

Organism: Homo sapiens
Category: Disease

Description
Cardiolipin (CL) is an important component of the inner mitochondrial membrane where it constitutes about 20% of the total lipid composition. It is essential for the optimal function of numerous enzymes that are involved in mitochondrial energy metabolism. (Wikipedia) Cardiolipin biosynthesis occurs mainly in the mitochondria, but there also exists an alternative synthesis route for CDP-diacylglycerol that takes place in the endoplasmic reticulum. This second route may supplement this pathway. All membrane-localized enzymes are coloured dark green in the image. First, dihydroxyacetone phosphate (or glycerone phosphate) from glycolysis is used by the cytosolic enzyme glycerol-3-phosphate dehydrogenase [NAD(+)] to synthesize sn-glycerol 3-phosphate. Second, the mitochondrial outer membrane enzyme glycerol-3-phosphate acyltransferase esterifies an acyl-group to the sn-1 position of sn-glycerol 3-phosphate to form 1-acyl-sn-glycerol 3-phosphate (lysophosphatidic acid or LPA). Third, the enzyme 1-acyl-sn-glycerol-3-phosphate acyltransferase converts LPA into phosphatidic acid (PA or 1,2-diacyl-sn-glycerol 3-phosphate) by esterifying an acyl-group to the sn-2 position of the glycerol backbone. PA is then transferred to the inner mitochondrial membrane to continue cardiolipin synthesis. Fourth, magnesium-dependent phosphatidate cytidylyltransferase catalyzes the conversion of PA into CDP-diacylglycerol. Fifth, CDP-diacylglycerol--glycerol-3-phosphate 3-phosphatidyltransferase synthesizes phosphatidylglycerophosphate (PGP). Sixth, phosphatidylglycerophosphatase and protein-tyrosine phosphatase dephosphorylates PGP to form phosphatidylglycerol (PG). Last, cardiolipin synthase catalyzes the synthesis of cardiolipin by transferring a phosphatidyl group from a second CDP-diacylglycerol to PG. It requires a divalent metal cation cofactor. Newly synthesized cardiolipins undergo remodeling, a process carried out by the enzyme tafazzin. A mutated tafazzin gene disrupts this post-synthetic remodeling and causes Barth syndrome (BTHS), an X-linked human disease (PMID: 16973164). BTHS patients seem to lack acyl specificity and consequently, many potential cardiolipin species can exist (PMID: 16226238).

Proteins
Phosphatidate cytidylyltransferase 2 (CDS2, O95674); Cardiolipin synthase (CRLS1, Q9UJA2); CDP-diacylglycerol--glycerol-3-phosphate 3-phosphatidyltransferase, mitochondrial (PGS1, Q32NB8); Glycerol-3-phosphate acyltransferase 1, mitochondrial (GPAM, Q9HCL2); Glycerol-3-phosphate dehydrogenase [NAD(+)], cytoplasmic (GPD1, P21695); Phosphatidylglycerophosphatase and protein-tyrosine phosphatase 1 (PTPMT1, Q8WUK0); 1-acyl-sn-glycerol-3-phosphate acyltransferase epsilon (AGPAT5, Q9NUQ2)

Metabolites
CDP-DG(i-13:0/i-14:0); CDP-DG(i-21:0/18:2(9Z,11Z)); CL(i-13:0/i-14:0/i-21:0/18:2(9Z,11Z)); Coenzyme A; Cytidine monophosphate; Cytidine triphosphate; Dihydroxyacetone phosphate; Glycerol 3-phosphate; Hydrogen Ion; Isotetradecanoyl-CoA; Isotridecanoyl-CoA; LPA(i-13:0/0:0); NAD; NADH; PA(i-13:0/i-14:0); PG(i-13:0/i-14:0); PGP(i-13:0/i-14:0); Phosphate; Pyrophosphate; Water

Reactions and transport
1. NADH + Dihydroxyacetone phosphate + Hydrogen Ion => NAD + Glycerol 3-phosphate; enzyme: Glycerol-3-phosphate dehydrogenase [NAD(+)], cytoplasmic (GPD1)
2. Isotridecanoyl-CoA + Glycerol 3-phosphate => Coenzyme A + LPA(i-13:0/0:0); enzyme: Glycerol-3-phosphate acyltransferase 1, mitochondrial (GPAM)
3. LPA(i-13:0/0:0) + Isotetradecanoyl-CoA => Coenzyme A + PA(i-13:0/i-14:0); enzyme: 1-acyl-sn-glycerol-3-phosphate acyltransferase epsilon (AGPAT5)
4. Cytidine triphosphate + PA(i-13:0/i-14:0) => CDP-DG(i-13:0/i-14:0) + Pyrophosphate; enzyme: Phosphatidate cytidylyltransferase 2 (CDS2); EC 2.7.7.41
5. CDP-DG(i-13:0/i-14:0) + Glycerol 3-phosphate => Cytidine monophosphate + PGP(i-13:0/i-14:0); enzyme: CDP-diacylglycerol--glycerol-3-phosphate 3-phosphatidyltransferase, mitochondrial (PGS1); EC 2.7.8.5
6. Water + PGP(i-13:0/i-14:0) => Phosphate + PG(i-13:0/i-14:0); enzyme: Phosphatidylglycerophosphatase and protein-tyrosine phosphatase 1 (PTPMT1)
7. CDP-DG(i-21:0/18:2(9Z,11Z)) + PG(i-13:0/i-14:0) => Cytidine monophosphate + CL(i-13:0/i-14:0/i-21:0/18:2(9Z,11Z)); enzyme: Cardiolipin synthase (CRLS1)

Linked pathways
Glycolysis via Dihydroxyacetone phosphate

References
PMID 16678169, PMID 21173190, PMID 22409430, PMID 18238778, PMID 16460752, PMID 24549054, PMID 7772607, PMID 14702039, PMID 17974005